One subsystem of EMBL GEMs Clostridium cadaveris AGR2141, a genome-scale metabolic model of Clostridium cadaveris AGR2141: 7 reactions and 5 genes.
The model file names no subsystems; reactions are grouped by the subsystem or pathway that their identifiers have in BiGG, VMH, KEGG or MetaCyc, so a group may be only a fragment of its pathway.

1. Calcium transport via ABC system, EC 3.6.3.8
   ATP [cytosol] + H2O [cytosol] + Calcium [extracellular space] => ADP [cytosol] + Calcium [cytosol] + H+ [cytosol] + Phosphate [cytosol]
   Genes: KQH81_RS09285

2. L-Lactate dehydrogenase (ubiquinone), EC 1.1.2.3
   L-Lactate + Ubiquinone-8 => Pyruvate + Ubiquinol-8  (cytosol)
   Genes: WP_027638790.1

3. Nitrate reductase (Ubiquinol-8)
   2 H+ [cytosol] + Nitrate [cytosol] + Ubiquinol-8 [cytosol] => H2O [cytosol] + Nitrite [cytosol] + Ubiquinone-8 [cytosol] + 2 H+ [extracellular space]

4. Nitrite Reductase (NADH), EC 1.7.1.4
   5 H+ + 3 Nicotinamide adenine dinucleotide - reduced + Nitrite => 2 H2O + 3 Nicotinamide adenine dinucleotide + Ammonium  (cytosol)
   Genes: WP_035771318.1

5. Thioredoxin reductase (NADPH), EC 1.8.1.9
   H+ + Nicotinamide adenine dinucleotide phosphate - reduced + Oxidized thioredoxin => Nicotinamide adenine dinucleotide phosphate + Reduced thioredoxin  (cytosol)
   Genes: trxB or WP_027637784.1

6. L-Lactate dehydrogenase (menaquinone), EC 1.1.2.3
   L-Lactate + Menaquinone 8 => Menaquinol 8 + Pyruvate  (cytosol)
   Genes: WP_027638790.1

7. Nitrate reductase (Menaquinol-8)
   2 H+ [cytosol] + Menaquinol 8 [cytosol] + Nitrate [cytosol] => H2O [cytosol] + Menaquinone 8 [cytosol] + Nitrite [cytosol] + 2 H+ [extracellular space]

Subsystem: Oxidative Phosphorylation